Nucleotide metabolism - Xylella fastidiosa MUL0034
KEGG pathway xfl01232
Organism: Xylella fastidiosa MUL0034 (Prokaryotes > Bacteria > other Gammaproteobacteria > Xylella)
Genes are placed on KEGG's reference pathway by orthology. The organism may not use every step.
Only part of this genome's gene assignments is listed here.
Class: Pathway map

[Deoxyribonucleotide biosynthesis, ADP/GDP/CDP/UDP => dATP/dGTP/dCTP/dUTP (module M00053, complete in this genome)]
1) ADP => dADP. dADP + Thioredoxin disulfide + H2O <=> Thioredoxin + ADP (R02017, EC 1.17.4.1). Catalysed by ribonucleoside-diphosphate reductase alpha chain: P303_01885; ribonucleoside-diphosphate reductase beta chain: P303_01890.
2) dADP <=> dATP. ATP + dADP <=> ADP + dATP (R01137, EC 2.7.4.6). Catalysed by nucleoside-diphosphate kinase: P303_08205.
3) New starting compound: GDP => dGDP. dGDP + Thioredoxin disulfide + H2O <=> GDP + Thioredoxin (R02019, EC 1.17.4.1). Catalysed by ribonucleoside-diphosphate reductase alpha chain: P303_01885; ribonucleoside-diphosphate reductase beta chain: P303_01890.
4) dGDP <=> dGTP. ATP + dGDP <=> ADP + dGTP (R01857, EC 2.7.4.6). Catalysed by nucleoside-diphosphate kinase: P303_08205.
5) New starting compound: CDP => dCDP. dCDP + Thioredoxin disulfide + H2O <=> Thioredoxin + CDP (R02024, EC 1.17.4.1). Catalysed by ribonucleoside-diphosphate reductase alpha chain: P303_01885; ribonucleoside-diphosphate reductase beta chain: P303_01890.
6) dCDP <=> dCTP. ATP + dCDP <=> ADP + dCTP (R02326, EC 2.7.4.6). Catalysed by nucleoside-diphosphate kinase: P303_08205.
7) New starting compound: UDP <=> dUDP. dUDP + Thioredoxin disulfide + H2O <=> Thioredoxin + UDP (R02018, EC 1.17.4.1). Catalysed by ribonucleoside-diphosphate reductase alpha chain: P303_01885; ribonucleoside-diphosphate reductase beta chain: P303_01890.
8) dUDP <=> dUTP. ATP + dUDP <=> ADP + dUTP (R02331, EC 2.7.4.6). Catalysed by nucleoside-diphosphate kinase: P303_08205.

[Pyrimidine deoxyribonucleotide biosynthesis, UDP => dTTP (module M00938, complete in this genome)]
1) UDP <=> dUDP. Reaction R02018 (P303_01885, P303_01890), as in step 7 of module M00053.
2) dUDP <=> dUTP. Reaction R02331 (P303_08205), as in step 8 of module M00053.
3) dUTP => dUMP. dUTP + H2O <=> dUMP + Diphosphate (R02100, EC 3.6.1.23). Catalysed by dUTP diphosphatase: P303_11315.
4) dUMP => dTMP. dUMP + 5,10-Methylenetetrahydrofolate <=> Dihydrofolate + dTMP (R02101, EC 2.1.1.45). Catalysed by thymidylate synthase: P303_06535.
5) dTMP => dTDP. ATP + dTMP <=> ADP + dTDP (R02094, EC 2.7.4.9). Catalysed by dTMP kinase: P303_07605.
6) dTDP <=> dTTP. ATP + dTDP <=> ADP + dTTP (R02093, EC 2.7.4.6). Catalysed by nucleoside-diphosphate kinase: P303_08205.

[Guanine ribonucleotide biosynthesis, IMP => GDP,GTP (module M00050, complete in this genome)]
1) IMP => Xanthosine 5'-phosphate. IMP + NAD+ + H2O <=> Xanthosine 5'-phosphate + NADH + H+ (R01130, EC 1.1.1.205). Catalysed by IMP dehydrogenase: P303_06980.
2) Xanthosine 5'-phosphate => GMP. ATP + Xanthosine 5'-phosphate + Ammonia <=> AMP + Diphosphate + GMP (R01230, EC 6.3.5.2). Catalysed by GMP synthase (glutamine-hydrolysing): guaA (P303_06975), P303_07685. Alternatively: ATP + Xanthosine 5'-phosphate + L-Glutamine + H2O <=> AMP + Diphosphate + GMP + L-Glutamate (R01231, EC 6.3.5.2). Catalysed by GMP synthase (glutamine-hydrolysing): guaA, P303_07685.
3) GMP <=> GDP. ATP + GMP <=> ADP + GDP (R00332, EC 2.7.4.8). Catalysed by guanylate kinase: P303_03530.
4) GDP <=> GTP. ATP + GDP <=> ADP + GTP (R00330, EC 2.7.4.6). Catalysed by nucleoside-diphosphate kinase: P303_08205.

[Pyrimidine ribonucleotide biosynthesis, UMP => UDP/UTP,CDP/CTP (module M00052, complete in this genome)]
1) UMP <=> UDP. ATP + UMP <=> ADP + UDP (R00158, EC 2.7.4.22). Catalysed by uridylate kinase: pyrH (P303_01140).
2) UDP <=> UTP. ATP + UDP <=> ADP + UTP (R00156, EC 2.7.4.6). Catalysed by nucleoside-diphosphate kinase: P303_08205.
3) UTP => CTP. ATP + UTP + Ammonia <=> ADP + Orthophosphate + CTP (R00571, EC 6.3.4.2). Catalysed by CTP synthase: pyrG (P303_02265). Alternatively: ATP + UTP + L-Glutamine + H2O <=> ADP + Orthophosphate + CTP + L-Glutamate (R00573, EC 6.3.4.2). Catalysed by CTP synthase: pyrG.
4) CTP <=> CDP. ATP + CDP <=> ADP + CTP (R00570, EC 2.7.4.6). Catalysed by nucleoside-diphosphate kinase: P303_08205.

[Adenine ribonucleotide biosynthesis, IMP => ADP,ATP (module M00049, complete in this genome)]
1) IMP => N6-(1,2-Dicarboxyethyl)-AMP. GTP + IMP + L-Aspartate <=> GDP + Orthophosphate + N6-(1,2-Dicarboxyethyl)-AMP (R01135, EC 6.3.4.4). Catalysed by adenylosuccinate synthase: P303_08215.
2) N6-(1,2-Dicarboxyethyl)-AMP => AMP. N6-(1,2-Dicarboxyethyl)-AMP <=> Fumarate + AMP (R01083, EC 4.3.2.2). Catalysed by adenylosuccinate lyase: P303_03780.
3) AMP <=> ADP. ATP + AMP <=> 2 ADP (R00127, EC 2.7.4.3). Catalysed by adenylate kinase: P303_10715.
4) ADP <=> ATP. ATP + NDP <=> ADP + Nucleoside triphosphate (R00331, EC 2.7.4.6). Catalysed by nucleoside-diphosphate kinase: P303_08205.

[Adenine ribonucleotide degradation, AMP => Urate (module M00958, partly present)]
1) AMP => IMP. Reaction R00181.
2) IMP => Inosine. IMP + H2O <=> Inosine + Orthophosphate (R01126, EC 3.1.3.5). Catalysed by 5'-nucleotidase: P303_03910; 5'/3'-nucleotidase: surE (P303_00775).
3) From the substrate of step 1: AMP => Adenosine. AMP + H2O <=> Adenosine + Orthophosphate (R00183, EC 3.1.3.5). Catalysed by 5'-nucleotidase: P303_03910; 5'/3'-nucleotidase: surE.
4) Adenosine => Inosine. Adenosine + H2O <=> Inosine + Ammonia (R01560, EC 3.5.4.4). Catalysed by purine-nucleoside/S-methyl-5'-thioadenosine phosphorylase / adenosine deaminase: P303_10110.
5) Inosine <=> Hypoxanthine. Inosine + Orthophosphate <=> Hypoxanthine + alpha-D-Ribose 1-phosphate (R01863, EC 2.4.2.1). Catalysed by purine-nucleoside/S-methyl-5'-thioadenosine phosphorylase / adenosine deaminase: P303_10110.
6) Hypoxanthine => Xanthine. Reaction R01768 or R01769.
7) Xanthine => Urate. Reaction R02103 or R02107.

[Guanine ribonucleotide degradation, GMP => Urate (module M00959, partly present)]
1) GMP => Guanosine. GMP + H2O <=> Guanosine + Orthophosphate (R01227, EC 3.1.3.5). Catalysed by 5'-nucleotidase: P303_03910; 5'/3'-nucleotidase: surE.
2) Guanosine <=> Guanine. Guanosine + Orthophosphate <=> Guanine + alpha-D-Ribose 1-phosphate (R02147, EC 2.4.2.1). Catalysed by purine-nucleoside/S-methyl-5'-thioadenosine phosphorylase / adenosine deaminase: P303_10110.
3) Guanine => Xanthine. Reaction R01676.
4) Xanthine => Urate. Reaction R02103 or R02107.

[Further reactions]
- AMP => Adenine. AMP + H2O <=> Adenine + D-Ribose 5-phosphate (R00182, EC 3.2.2.4). Catalysed by pyrimidine/purine-5'-nucleotide nucleosidase: P303_08155.
- Hypoxanthine => IMP. IMP + Diphosphate <=> Hypoxanthine + 5-Phospho-alpha-D-ribose 1-diphosphate (R01132, EC 2.4.2.8). Catalysed by hypoxanthine phosphoribosyltransferase: P303_06625.
- dGMP => Deoxyguanosine. dGMP + H2O <=> Deoxyguanosine + Orthophosphate (R01968, EC 3.1.3.5). Catalysed by 5'-nucleotidase: P303_03910; 5'/3'-nucleotidase: surE.
- Guanine => GMP. GMP + Diphosphate <=> Guanine + 5-Phospho-alpha-D-ribose 1-diphosphate (R01229, EC 2.4.2.8). Catalysed by hypoxanthine phosphoribosyltransferase: P303_06625.
- dGMP <=> dGDP. ATP + dGMP <=> ADP + dGDP (R02090, EC 2.7.4.8). Catalysed by guanylate kinase: P303_03530.
- CMP => Cytosine. CMP + H2O <=> Cytosine + D-Ribose 5-phosphate (R00510, EC 3.2.2.10). Catalysed by pyrimidine/purine-5'-nucleotide nucleosidase: P303_08155.
- UMP => Uridine. UMP + H2O <=> Uridine + Orthophosphate (R00963, EC 3.1.3.5). Catalysed by 5'-nucleotidase: P303_03910; 5'/3'-nucleotidase: surE.
- UMP => Uracil. UMP + H2O <=> Uracil + D-Ribose 5-phosphate (R12955, EC 3.2.2.10). Catalysed by pyrimidine/purine-5'-nucleotide nucleosidase: P303_08155.
- CMP => Cytidine. CMP + H2O <=> Cytidine + Orthophosphate (R00511, EC 3.1.3.5). Catalysed by 5'-nucleotidase: P303_03910; 5'/3'-nucleotidase: surE.
- CMP <=> CDP. ATP + CMP <=> ADP + CDP (R00512, EC 2.7.4.25). Catalysed by CMP/dCMP kinase: P303_07025.
- dUMP => dUDP. ATP + dUMP <=> ADP + dUDP (R02098, EC 2.7.4.9). Catalysed by dTMP kinase: P303_07605.
- dUMP => Deoxyuridine. dUMP + H2O <=> Deoxyuridine + Orthophosphate (R02102, EC 3.1.3.5). Catalysed by 5'-nucleotidase: P303_03910; 5'/3'-nucleotidase: surE.
- dCMP => Deoxycytidine. dCMP + H2O <=> Deoxycytidine + Orthophosphate (R01664, EC 3.1.3.5). Catalysed by 5'-nucleotidase: P303_03910; 5'/3'-nucleotidase: surE.
- dCMP <=> dCDP. ATP + dCMP <=> ADP + dCDP (R01665, EC 2.7.4.25). Catalysed by CMP/dCMP kinase: P303_07025.
- dCTP => dUTP. dCTP + H2O <=> dUTP + Ammonia (R02325, EC 3.5.4.13). Catalysed by dCTP deaminase: P303_00360.
- dTMP => Thymidine. dTMP + H2O <=> Thymidine + Orthophosphate (R01569, EC 3.1.3.5). Catalysed by 5'-nucleotidase: P303_03910; 5'/3'-nucleotidase: surE.
- dTMP => Thymine. dTMP + H2O <=> Thymine + 2-Deoxy-D-ribose 1-phosphate (R12956, EC 3.2.2.10). Catalysed by pyrimidine/purine-5'-nucleotide nucleosidase: P303_08155.
- dTTP => dTMP. dTTP + H2O <=> dTMP + Diphosphate (R11323, EC 3.6.1.9). Catalysed by nucleoside triphosphate diphosphatase: P303_11135.
- Adenosine <=> Adenine. Adenosine + Orthophosphate <=> Adenine + alpha-D-Ribose 1-phosphate (R01561, EC 2.4.2.1). Catalysed by purine-nucleoside/S-methyl-5'-thioadenosine phosphorylase / adenosine deaminase: P303_10110.
- Xanthine => Xanthosine 5'-phosphate. Xanthosine 5'-phosphate + Diphosphate <=> Xanthine + 5-Phospho-alpha-D-ribose 1-diphosphate (R02142, EC 2.4.2.8). Catalysed by hypoxanthine phosphoribosyltransferase: P303_06625.
- Xanthosine 5'-phosphate => Xanthosine. Xanthosine 5'-phosphate + H2O <=> Xanthosine + Orthophosphate (R02719, EC 3.1.3.5). Catalysed by 5'-nucleotidase: P303_03910; 5'/3'-nucleotidase: surE.
- ATP => AMP. ATP + H2O <=> AMP + Diphosphate (R00087, EC 3.6.1.9). Catalysed by nucleoside triphosphate diphosphatase: P303_11135.
- GTP => GMP. GTP + H2O <=> GMP + Diphosphate (R00426, EC 3.6.1.9). Catalysed by nucleoside triphosphate diphosphatase: P303_11135.
- UTP => UMP. UTP + H2O <=> UMP + Diphosphate (R00662, EC 3.6.1.9). Catalysed by nucleoside triphosphate diphosphatase: P303_11135.
- CTP => CMP. CTP + H2O <=> CMP + Diphosphate (R00515, EC 3.6.1.9). Catalysed by nucleoside triphosphate diphosphatase: P303_11135.
- XTP => Xanthosine 5'-phosphate. XTP + H2O <=> Xanthosine 5'-phosphate + Diphosphate (R02720, EC 3.6.1.66). Catalysed by XTP/dITP diphosphohydrolase: P303_03545.
- dIDP <=> dITP. ATP + dIDP <=> ADP + dITP (R03530, EC 2.7.4.6). Catalysed by nucleoside-diphosphate kinase: P303_08205.
- dITP => 2'-Deoxyinosine 5'-phosphate. dITP + H2O <=> 2'-Deoxyinosine 5'-phosphate + Diphosphate (R03531, EC 3.6.1.66). Catalysed by XTP/dITP diphosphohydrolase: P303_03545.
- 2'-Deoxyinosine 5'-phosphate => Deoxyinosine. 2'-Deoxyinosine 5'-phosphate + H2O <=> Deoxyinosine + Orthophosphate (R12958, EC 3.1.3.5). Catalysed by 5'-nucleotidase: P303_03910; 5'/3'-nucleotidase: surE.
- IDP <=> ITP. ATP + IDP <=> ADP + ITP (R00722, EC 2.7.4.6). Catalysed by nucleoside-diphosphate kinase: P303_08205.
- dAMP <=> dADP. ATP + dAMP <=> ADP + dADP (R01547, EC 2.7.4.3). Catalysed by adenylate kinase: P303_10715.
- dAMP => Deoxyadenosine. dAMP + H2O <=> Deoxyadenosine + Orthophosphate (R02088, EC 3.1.3.5). Catalysed by 5'-nucleotidase: P303_03910; 5'/3'-nucleotidase: surE.

[Modules complete in this genome]
- Adenine ribonucleotide biosynthesis, IMP => ADP,ATP (M00049)
- Guanine ribonucleotide biosynthesis, IMP => GDP,GTP (M00050)
- Pyrimidine ribonucleotide biosynthesis, UMP => UDP/UTP,CDP/CTP (M00052)
- Deoxyribonucleotide biosynthesis, ADP/GDP/CDP/UDP => dATP/dGTP/dCTP/dUTP (M00053)
- Pyrimidine deoxyribonucleotide biosynthesis, UDP => dTTP (M00938)
